Pathway: Mycolic acid biosynthesis - Escherichia coli O157:H7 Xuzhou21 (EHEC)
KEGG pathway elx00074
Organism: Escherichia coli O157:H7 Xuzhou21 (EHEC) (Prokaryotes > Bacteria > Enterobacteria > Escherichia)
Derived from the reference map by orthology, which does not show that the pathway is active here.
Class: Metabolism > Lipid metabolism

## Reactions
  Malonyl-CoA + Acyl-carrier protein => Malonyl-[acyl-carrier protein]. Malonyl-CoA + Acyl-carrier protein <=> CoA + Malonyl-[acyl-carrier protein] (R01626, EC 2.3.1.39). Catalysed by [acyl-carrier-protein] S-malonyltransferase: CDCO157_1243, CDCO157_1405.
  Apo-[acyl-carrier protein] => Acyl-carrier protein. CoA + Apo-[acyl-carrier protein] <=> Adenosine 3',5'-bisphosphate + Acyl-carrier protein (R01625, EC 2.7.8.7). Catalysed by holo-[acyl-carrier protein] synthase: CDCO157_1230, acpS (CDCO157_3197); enterobactin synthetase component D / holo-[acyl-carrier protein] synthase: CDCO157_0606.

## Other genes on the map
  /: holo-[acyl-carrier protein] synthase [EC:6.3.2.14 2.7.8.7]
  CDCO157_1233: putative acyl carrier protein [K02078]
  acpP (CDCO157_1407): acyl carrier protein [K02078]
  CDCO157_4065: putative acyl carrier protein [K02078]
  CDCO157_4066: acyl carrier protein [K02078]
